Generated by homology with MetaCyc database (JunGeng/Microbiota-D3): glycolysis V (Pyrococcus)
Organism: an organism or community that the file does not name
6 reactions and 6 genes.

1. fructose-bisphosphate aldolase;fructose-1,6-bisphosphate aldolase;D-fructose-1,6-bisphosphate D-glyceraldehyde-3-phosphate-lyase (glycerone-phosphate-forming);fructose bisphosphate aldolase;D-fructose 1,6-bisphosphate aldolase, EC 4.1.2.13
   beta-D-fructose 1,6-bisphosphate ⇌ glycerone phosphate + D-glyceraldehyde 3-phosphate  (system)
   Genes: WP_022362367.1
   Rhea 14732; KEGG R01068

2. triose phosphate isomerase;D-glyceraldehyde-3-phosphate aldose-ketose-isomerase;triosephosphate isomerase;triose-phosphate isomerase, EC 5.3.1.1
   D-glyceraldehyde 3-phosphate ⇌ glycerone phosphate  (system)
   Genes: WP_008118245.1
   Rhea 18588; KEGG R01015

3. 2,3-bisphosphoglycerate-independent phosphoglycerate mutase;2,3-bisphosphoglycerate-dependent phosphoglycerate mutase;cofactor-independent phosphoglycerate mutase, EC 5.4.2.12
   2-phospho-D-glycerate ⇌ 3-phospho-D-glycerate  (system)
   Genes: WP_022361601.1
   Rhea 15904; KEGG R01518

4. enolase;phosphoglycerate enolase;phosphopyruvate hydratase, EC 4.2.1.11
   2-phospho-D-glycerate ⇌ phosphoenolpyruvate + H2O  (system)
   Genes: WP_040892983.1
   Rhea 10167; KEGG R00658

5. pyruvate kinase, EC 2.7.1.40
   ADP + phosphoenolpyruvate + H+ → ATP + pyruvate  (system)
   Genes: WP_040893101.1
   Rhea 18157; KEGG R00200

6. phosphohexose isomerase;phosphoglucose isomerase;glucose-6-phosphate isomerase;Glucose-6-phosphate isomerase;glucose 6-phosphate isomerase, EC 5.3.1.9
   D-glucose-6-phosphate ⇌ beta-D-fructofuranose 6-phosphate  (system)
   Genes: WP_008120866.1
   Rhea 11819; KEGG R00771